Transport, solvent extrusion in an organism or community that the file does not name
Subsystem of 15070 (SBRG/Pseudomonas_putida_GEMs), a genome-scale metabolic model of an organism or community that the file does not name. It holds 21 reactions and 17 genes.
The model file names no subsystems; reactions are grouped by the subsystem or pathway that their identifiers have in BiGG, VMH, KEGG or MetaCyc, so a group may be only a fragment of its pathway.

reaction | equation | compartment | EC | gene rule | PMID
APCt5: Ampicilin transport out via proton antiport TtgABC system cytoplasmexternal | Ampicillin [cytosol] + H+ [compartment p] -> Ampicillin [extracellular space] + H+ [cytosol] | several | - | (PP_1386 and PP_1385 and PP_1384) or (PP_0958 and PP_0959 and PP_0960) | -
APCt6: Ampicilin transport out via proton antiport TtgABC system periplasmexternal | Ampicillin [compartment p] + H+ [compartment p] -> Ampicillin [extracellular space] + H+ [cytosol] | several | - | (PP_1386 and PP_1385 and PP_1384) or (PP_0958 and PP_0959 and PP_0960) | -
CMt2ex: Chloramphenicol extrusion | Chloramphenicol [cytosol] + H+ [compartment p] -> Chloramphenicol [extracellular space] + H+ [cytosol] | several | - | (PP_1386 and PP_1385 and PP_1384) or (PP_0958 and PP_0959 and PP_0960) | -
CMtexabc: Chloramphenicol extrusion via ABC system | ATP [cytosol] + Chloramphenicol [cytosol] + H2O [cytosol] -> ADP [cytosol] + Chloramphenicol [extracellular space] + H+ [cytosol] + Phosphate [cytosol] | several | - | PP_2669 and PP_2668 and PP_2667 | -
FALDep: Formaldehyde extrusion pump | Formaldehyde [cytosol] + H+ [compartment p] -> Formaldehyde [extracellular space] + H+ [cytosol] | several | - | PP_3425 and PP_3426 and PP_3427 | -
FALDtpp2: formaldehyde extrusion pp | Formaldehyde [cytosol] + H+ [compartment p] -> Formaldehyde [compartment p] + H+ [cytosol] | several | - | PP_3658 or PP_2647 | -
IND3ACtpp: indole 3 acetic acid export periplasm | H+ [compartment p] + Indole 3 acetate [cytosol] -> H+ [cytosol] + Indole 3 acetate [compartment p] | several | - | PP_3561 or PP_0926 | -
INDOLEt5: Indole transport out via proton antiport cytosolexternal | H+ [compartment p] + Indole [cytosol] -> H+ [cytosol] + Indole [extracellular space] | several | - | (PP_1386 and PP_1385 and PP_1384) or (PP_0958 and PP_0959 and PP_0960) | -
INDOLEt6: Indole transport out via proton antiport periplasmexternal | H+ [compartment p] + Indole [compartment p] -> H+ [cytosol] + Indole [extracellular space] | several | - | (PP_1386 and PP_1385 and PP_1384) or (PP_0958 and PP_0959 and PP_0960) | -
MXYLt5: m xylene transport out via proton antiport cytosolexternal | H+ [compartment p] + M-Xylene [cytosol] -> H+ [cytosol] + M-Xylene [extracellular space] | several | - | (PP_1386 and PP_1385 and PP_1384) or (PP_0958 and PP_0959 and PP_0960) | -
MXYLt6: m xylene transport out via proton antiport periplasmexternal | H+ [compartment p] + M-Xylene [compartment p] -> H+ [cytosol] + M-Xylene [extracellular space] | several | - | (PP_1386 and PP_1385 and PP_1384) or (PP_0958 and PP_0959 and PP_0960) | -
OXYLt5: o xylene transport out via proton antiport cytosolexternal | H+ [compartment p] + O methyltoluene [cytosol] -> H+ [cytosol] + O methyltoluene [extracellular space] | several | - | (PP_1386 and PP_1385 and PP_1384) or (PP_0958 and PP_0959 and PP_0960) | -
OXYLt6: o xylene transport out via proton antiport periplasmexternal | H+ [compartment p] + O methyltoluene [compartment p] -> H+ [cytosol] + O methyltoluene [extracellular space] | several | - | (PP_1386 and PP_1385 and PP_1384) or (PP_0958 and PP_0959 and PP_0960) | -
PEALtabc: Phenylethanol extrusiont via ABC system | ATP [cytosol] + H2O [cytosol] + Phenylethyl alcohol [cytosol] -> ADP [cytosol] + H+ [cytosol] + Phenylethyl alcohol [extracellular space] + Phosphate [cytosol] | several | - | PP_2669 and PP_2668 and PP_2667 | -
PXYLt5: p xylene transport out via proton antiport cytosolexternal | H+ [compartment p] + P-methyltoluene [cytosol] -> H+ [cytosol] + P-methyltoluene [extracellular space] | several | - | (PP_1386 and PP_1385 and PP_1384) or (PP_0958 and PP_0959 and PP_0960) | -
PXYLt6: p xylene transport out via proton antiport periplasmexternal | H+ [compartment p] + P-methyltoluene [compartment p] -> H+ [cytosol] + P-methyltoluene [extracellular space] | several | - | (PP_1386 and PP_1385 and PP_1384) or (PP_0958 and PP_0959 and PP_0960) | -
TOLt5: Toluene transport out via proton antiport cytosolexternal | H+ [compartment p] + Toluene [cytosol] -> H+ [cytosol] + Toluene [extracellular space] | several | - | (PP_1386 and PP_1385 and PP_1384) or (PP_0958 and PP_0959 and PP_0960) | -
TOLt7: Toluene transport out via proton antiport cytosolperiplasm | H+ [compartment p] + Toluene [cytosol] -> H+ [cytosol] + Toluene [compartment p] | several | - | PP_3588 | -
TOLt6: Toluene transport out via proton antiport periplasmexternal | H+ [compartment p] + Toluene [compartment p] -> H+ [cytosol] + Toluene [extracellular space] | several | - | (PP_1386 and PP_1385 and PP_1384) or (PP_0958 and PP_0959 and PP_0960) | -
TTRCYCt5: Tetracycline transport via TtgABC system | H+ [compartment p] + Tetracycline [cytosol] -> H+ [cytosol] + Tetracycline [extracellular space] | several | - | (PP_1386 and PP_1385 and PP_1384) or (PP_0958 and PP_0959 and PP_0960) | -
TTRCYCt7pp: Tetracycline Efflux MSF | H+ [compartment p] + Tetracycline [cytosol] -> H+ [cytosol] + Tetracycline [compartment p] | several | - | PP_3588 | -

Genes: PP_1386, PP_1385, PP_1384, PP_0958, PP_0959, PP_0960, PP_2669, PP_2668, PP_2667, PP_3425, PP_3426, PP_3427, PP_3658, PP_2647, PP_3561, PP_0926, PP_3588